One subsystem of Cecum.out.p_ctg.gfa.seq.fa.len.circular.fa.120 (ParkinsonLab/ChickenGIT_modeling), a genome-scale metabolic model of an organism or community that the file does not name: 21 reactions and 3 genes.

1. Acetyl-CoA:formate C-acetyltransferase, EC 2.3.1.54
   Pyruvate + CoA → Acetyl-CoA + Formate  (cytosol)
   Genes: Cecum_out_p_ctg_gfa_seq_fa_len_circular__172159_174375

2. acetaldehyde:NAD+ oxidoreductase (CoA-acetylating), EC 1.2.1.10
   CoA + NAD + Acetaldehyde ⇌ H+ + Acetyl-CoA + NADH  (cytosol)
   Genes: Cecum_out_p_ctg_gfa_seq_fa_len_circular__975974_978532

3. Ethanol:NAD+ oxidoreductase, EC 1.1.1.1
   NAD + Ethanol ⇌ H+ + Acetaldehyde + NADH  (cytosol)
   Genes: Cecum_out_p_ctg_gfa_seq_fa_len_circular__975947_978526

4. Glycerol:NAD+ oxidoreductase, EC 1.1.1.1
   NAD + Glycerol ⇌ H+ + NADH + D-Glyceraldehyde  (cytosol)
   Genes: Cecum_out_p_ctg_gfa_seq_fa_len_circular__975947_978526

5. butanal:NAD+ oxidoreductase (CoA-acylating), EC 1.2.1.57
   CoA + NAD + Butanal ⇌ H+ + NADH + Butyryl-CoA  (cytosol)
   Genes: Cecum_out_p_ctg_gfa_seq_fa_len_circular__975947_978526

6. Retinol:NAD+ oxidoreductase, EC 1.1.1.1
   NAD + Retinol ⇌ H+ + NADH + Retinal  (cytosol)
   Genes: Cecum_out_p_ctg_gfa_seq_fa_len_circular__975947_978526

7. Propane-1,3-diol:NAD+ 1-oxidoreductase, EC 1.1.1.1
   H+ + NADH + Propanal ⇌ NAD + Optal  (cytosol)
   Genes: Cecum_out_p_ctg_gfa_seq_fa_len_circular__975947_978526

8. Phenylethylalcohol:NAD+ oxidoreductase, EC 1.1.1.1
   NAD + 2-phenylethanol ⇌ H+ + NADH + alpha-Tolualdehyde  (cytosol)
   Genes: Cecum_out_p_ctg_gfa_seq_fa_len_circular__975947_978526

9. 4-Hydroxyphenylethanol:NAD+ oxidoreductase, EC 1.1.1.1
   NAD + Tyrosol ⇌ H+ + NADH + 4-Hydroxyphenylacetaldehyde  (cytosol)
   Genes: Cecum_out_p_ctg_gfa_seq_fa_len_circular__975947_978526

10. rxn03282, EC 1.1.1.1
   NAD + 5beta-Cholestane-3alpha,7alpha,26-triol ⇌ H+ + NADH + 3alpha,7alpha-Dihydroxy-5beta-cholestan-26-al  (cytosol)
   Genes: Cecum_out_p_ctg_gfa_seq_fa_len_circular__975947_978526

11. 3,4-Dihydroxyphenylethyleneglycol:NAD+ oxidoreductase, EC 1.1.1.1
   NAD + 3,4-Dihydroxyphenylethyleneglycol ⇌ H+ + NADH + 3,4-Dihydroxymandelaldehyde  (cytosol)
   Genes: Cecum_out_p_ctg_gfa_seq_fa_len_circular__975947_978526

12. 3-Methylbutanol:NAD(P) oxidoreductase, EC 1.1.1.1
   NAD + Isoamyl alcohol ⇌ H+ + NADH + 3-Methylbutanal  (cytosol)
   Genes: Cecum_out_p_ctg_gfa_seq_fa_len_circular__975947_978526

13. 1-hydroxymethylnaphthalene:NAD+ oxidoreductase, EC 1.1.1.1
   NAD + 1-Naphthalenemethanol ⇌ H+ + NADH + 1-Naphthaldehyde  (cytosol)
   Genes: Cecum_out_p_ctg_gfa_seq_fa_len_circular__975947_978526

14. (2-naphthyl)methanol:NAD+ oxidoreductase, EC 1.1.1.1
   NAD + (2-Naphthyl)methanol ⇌ H+ + NADH + 2-Naphthaldehyde  (cytosol)
   Genes: Cecum_out_p_ctg_gfa_seq_fa_len_circular__975947_978526

15. propanoyl-CoA:formate C-propanoyltransferase, EC 2.3.1.54
   CoA + 2-Oxobutyrate → Formate + Propionyl-CoA  (cytosol)
   Genes: Cecum_out_p_ctg_gfa_seq_fa_len_circular__172159_174375

16. Trichloroethanol:NAD+ oxidoreductase, EC 1.1.1.1
   H+ + NADH + Chloral hydrate → H2O + NAD + Trichloroethanol  (cytosol)
   Genes: Cecum_out_p_ctg_gfa_seq_fa_len_circular__975947_978526

17. alcophosphamide:NAD+ oxidoreductase, EC 1.1.1.1
   H+ + NADH + Aldophosphamide ⇌ NAD + Alcophosphamide  (cytosol)
   Genes: Cecum_out_p_ctg_gfa_seq_fa_len_circular__975947_978526

18. 2-phenyl-1,3-propanediol monocarbamate:NAD+ oxidoreductase, EC 1.1.1.1
   NAD + 2-Phenyl-1,3-propanediol monocarbamate ⇌ H+ + NADH + 3-Carbamoyl-2-phenylpropionaldehyde  (cytosol)
   Genes: Cecum_out_p_ctg_gfa_seq_fa_len_circular__975947_978526

19. 4-hydroxy-5-phenyltetrahydro-1,3-oxazin-2-one:NAD+ oxidoreductase, EC 1.1.1.1
   NAD + 4-Hydroxy-5-phenyltetrahydro-1,3-oxazin-2-one ⇌ H+ + NADH + 5-Phenyl-1,3-oxazinane-2,4-dione  (cytosol)
   Genes: Cecum_out_p_ctg_gfa_seq_fa_len_circular__975947_978526

20. trans-3-Chloro-2-propene-1-ol:NAD+ oxidoreductase, EC 1.1.1.1
   NAD + trans-3-Chloro-2-propene-1-ol ⇌ H+ + NADH + 3-Chloroallyl aldehyde  (cytosol)
   Genes: Cecum_out_p_ctg_gfa_seq_fa_len_circular__975947_978526

21. cis-3-Chloro-2-propene-1-ol:NAD+ oxidoreductase, EC 1.1.1.1
   NAD + cis-3-Chloro-2-propene-1-ol ⇌ H+ + NADH + cis-3-Chloroallyl aldehyde  (cytosol)
   Genes: Cecum_out_p_ctg_gfa_seq_fa_len_circular__975947_978526

Subsystem: pyruvate fermentation to ethanol I